Pathway: Two-component system - Paenibacillus sp. S25
KEGG pathway pasb02020
Organism: Paenibacillus sp. S25 (Prokaryotes > Bacteria > Bacilli > Paenibacillus)
Projected from a reference pathway through KEGG orthologs, so not all of it need apply to this organism.
Only part of this genome's gene assignments is listed here.
Class: Environmental Information Processing > Signal transduction

Two-component signal transduction systems enable bacteria to sense, respond, and adapt to changes in their environment or in their intracellular state. Each two-component system consists of a sensor protein-histidine kinase (HK) and a response regulator (RR). In the prototypical two-component pathway, the sensor HK phosphorylates its own conserved His residue in response to a signal(s) in the environment. Subsequently, the phosphoryl group of HK is transferred onto a specific Asp residue on the RR. The activated RR can then effect changes in cellular physiology, often by regulating gene expression. Two-component pathways thus often enable cells to sense and respond to stimuli by inducing changes in transcription.

Genes:
  pemA (KAI37_03430): pectinesterase [K01051; EC 3.1.1.11]
  glnA_1 (KAI37_01486): glutamine synthetase [K01915; EC 6.3.1.2]
  glnA_2 (KAI37_02970): glutamine synthetase [K01915; EC 6.3.1.2]
  spo0F (KAI37_00141): two-component system, response regulator, stage 0 sporulation protein F [K02490]
  phoP_1 (KAI37_01507): two-component system, OmpR family, alkaline phosphatase synthesis response regulator PhoP [K07658]
  phoP_2 (KAI37_01609): two-component system, OmpR family, alkaline phosphatase synthesis response regulator PhoP [K07658]
  srrA_2 (KAI37_03154): two-component system, OmpR family, response regulator ResD [K07775]
  sasA_10 (KAI37_02601): two-component system, OmpR family, lantibiotic biosynthesis sensor histidine kinase NisK/SpaK [K20487; EC 2.7.13.3]
